iMO1086 (pauljensen/metdraw): Cysteine and methionine metabolism
Organism: Pseudomonas aeruginosa PAO1
30 reactions and 49 genes.

- Nickel [cytoplasm] <=> Nickel [extracellular]. nickel transport in/out via permease (no H+), encoded by corA [PA5268].
- D-Glucosamine 1-phosphate <=> D-Glucosamine 6-phosphate in the cytoplasm. D-Glucosamine 1-phosphate 1,6-phosphomutase, encoded by glmM [PA4749].
- Mannitol + NAD+ <=> H+ + D-Fructose + NADH in the cytoplasm. D-Mannitol:NAD+ 2-oxidoreductase, encoded by mtlD [PA2342].
- Oxygen + 2 2-Nitropropane <=> 2 Acetone + 2 Nitrite + 2 H+ in the cytoplasm. 2-Nitropropane:oxygen 2-oxidoreductase, encoded by PA1024.
- Nicotinate D-ribonucleotide + Pyrophosphate <=> 5-Phospho-alpha-D-ribose 1-diphosphate + H+ + Nicotinate in the cytoplasm. Nicotinate D-ribonucleotide:pyrophosphate phosphoribosyltransferase, encoded by pncB1 [PA4919].
- Cobalt-precorrin 8 <=> Cobyrinate in the cytoplasm. Cobalt-precorrin 8 >=< Cobyrinate, encoded by cobH [PA2905].
- proline betaine [extracellular] + H2O [cytoplasm] + ATP [cytoplasm] => ADP [cytoplasm] + Orthophosphate [cytoplasm] + proline betaine [cytoplasm] + H+ [cytoplasm]. proline betaine transport in via ABC system, encoded by ((PA5094 or PA5376) and (PA5095 or PA5377) and (PA5103 or PA5096 or PA3236 or PA5378 or PA0030 or PA5388)) or (PA3891 and (PA3890 or PA3888) and PA3889).
- Butanoyl-CoA + FAD + H2O + NAD+ => Acetoacetyl-CoA + FADH2 + H+ + NADH in the cytoplasm. fatty acid oxidation (Butanoyl-CoA ), encoded by PA1737 or PA2554 or faoA [PA3014] or PA5188.
- Oxaloacetate + ATP => ADP + CO2 + Phosphoenolpyruvate in the cytoplasm. ATP:oxaloacetate carboxy-lyase (transphosphorylating), encoded by pckA [PA5192].
- H2O + D-Glyceraldehyde 3-phosphate + NADP+ => 3-Phospho-D-glycerate + NADPH + 2 H+ in the cytoplasm. D-Glyceraldehyde 3-phosphate:NADP+ oxidoreductase, encoded by PA2323.
- H2O + GTP => 2-Amino-4-hydroxy-6-(erythro-1,2,3-trihydroxypropyl)dihydropteridine triphosphate + Formate in the cytoplasm. GTP cyclohydrolase I, encoded by folE2 [PA1674] or folE1 [PA3438].
- 2-Amino-4-hydroxy-6-(erythro-1,2,3-trihydroxypropyl)dihydropteridine triphosphate + H2O => Pyrophosphate + Dihydroneopterin phosphate + H+ in the cytoplasm. 2-Amino-4-hydroxy-6-(erythro-1,2,3-trihydroxypropyl)dihydropteridine triphosphate + H2O >=<Dihydroneopterin phosphate + Pyrophosphate, encoded by phoA [PA3296].
- H2O + Dihydroneopterin phosphate => Orthophosphate + 2-Amino-4-hydroxy-6-(D-erythro-1,2,3-trihydroxypropyl)-7,8-dihydropteridine in the cytoplasm. Dihydroneopterin phosphate +H2O -< 2-Amino-4-hydroxy-6-(D-erythro-1,2,3-trihydroxypropyl)-7,8-dihydropteridine + Orthophosphate, encoded by phoA [PA3296].
- phosphatidylserine (PAO1) => 50 CO2 + phosphatidylethanolamine PAO1 in the cytoplasm. phosphatidylserine decarboxylase, encoded by psd [PA4957].
- Ubiquinol-8 + Nitrous oxide => H2O + Ubiquinone-8 + Nitrogen in the cytoplasm. nitrous-oxide reductase precursor, encoded by nosZ [PA3392].
- Sodium [extracellular] + L-Leucine [extracellular] => Sodium [cytoplasm] + L-Leucine [cytoplasm]. L-leucine transport in via proton symport, encoded by braB [PA1590].
- H2O + Phosphoribosyl-ATP + 3 H+ => Pyrophosphate + Phosphoribosyl-AMP in the cytoplasm. Phosphoribosyl-ATP pyrophosphohydrolase, encoded by hisE [PA5067].
- H2O + N-Ribosylnicotinamide => Nicotinamide + D-Ribose + H+ in the cytoplasm. N-Ribosylnicotinamide ribohydrolase, encoded by nuh [PA0143].
- Oxygen + 2-heptyl-4-quinolone + FADH2 => FAD + H2O + PQS in the cytoplasm. probable FAD-dependent monooxygenase, encoded by pqsH [PA2587].
- ATP + D-Tagatose 6-phosphate => ADP + H+ + D-Tagatose 1,6-bisphosphate in the cytoplasm. ATP:D-tagatose-6-phosphate 1-phosphotransferase, encoded by fruK [PA3561].
- 2 2-Octaprenylphenol + Oxygen => 2 2-Octaprenyl-6-hydroxyphenol in the cytoplasm. 2-Octaprenylphenol hydroxylase, encoded by ubiB [PA5065].
- UDP-N-acetylmuramoyl-L-alanyl-D-gamma-glutamyl-meso-2,6-diaminopimelate + ATP + D-Alanyl-D-alanine => UDP-N-acetylmuramoyl-L-alanyl-D-glutamyl-6-carboxy-L-lysyl-D-alanyl-D-alanine + ADP + Orthophosphate + H+ in the cytoplasm. UDP-N-acetylmuramoyl-L-alanyl-D-glutamyl-meso-2,6-diaminoheptanedioate:D-alanyl-D-alanine ligase(ADP-forming), encoded by murF [PA4416].
- Ubiquinol-8 [cytoplasm] + Nitrate [cytoplasm] + 2 H+ [cytoplasm] => 2 H+ [extracellular] + H2O [cytoplasm] + Ubiquinone-8 [cytoplasm] + Nitrite [cytoplasm]. Nitrate reductase (Ubiquinol-8), encoded by narI [PA3872] and narJ [PA3873] and narH [PA3874] and narG [PA3875].
- Precorrin 8X => Hydrogenobyrinate + 6 H+ in the cytoplasm. Precorrin 8X 11,12-methylmutase, encoded by cobH [PA2905].
- H2O + phenazine-1-carboxylic acid + L-Glutamine + ATP => L-Glutamate + Pyrophosphate + AMP + 2 H+ + phenazine-1-carboxamide in the cytoplasm. phenazine-1-carboxamide synthetase, encoded by phzH [PA0051].
- 4-Aminobutanal => 1-pyrroline + H2O + H+ in the cytoplasm. 4-aminobutanoate cyclization reaction, no gene assigned.
- FAD + 2-Methylpropanoyl-CoA => 2-Methylprop-2-enoyl-CoA + FADH2 in the cytoplasm. 2-Methylpropanoyl-CoA:(acceptor) 2,3-oxidoreductase, encoded by PA2550.
- (R)-3-Hydroxydodecanoyl-[acyl-carrier protein] + UDP-3-O-(3OH-C10:0)-D-glucosamine => acyl carrier protein + UDP-2-NH-(3OH-C12:0),3-O-(3OH-C10:0)glucosamine in the cytoplasm. Pseudomonas UDP-3-O-(acyl)glucosamine acyltransferase, encoded by lpxD [PA3646].
- Alginate => Epimerized Alginate Dimer in the cytoplasm. alginate-c5-mannuronan-epimerase, encoded by algX [PA3546] or algG [PA3545] or algK [PA3543].
- H2O + 4 Porphobilinogen => Hydroxymethylbilane + 4 NH4+ in the cytoplasm. Porphobilinogen ammonia-lyase (polymerizing), encoded by hemC [PA5260].